Pathway: Propanoate metabolism - Aeromonas sp. CU5
KEGG pathway aem00640
Organism: Aeromonas sp. CU5 (Prokaryotes > Bacteria > other Gammaproteobacteria > Aeromonas)
The steps and any description are KEGG's general ones. This genome's genes are matched to them by orthology.
Class: Metabolism > Carbohydrate metabolism

Reactions
  Propenoyl-CoA <=> 3-Hydroxypropionyl-CoA. 3-Hydroxypropionyl-CoA <=> Propenoyl-CoA + H2O (R03045, EC 4.2.1.17). Catalysed by 3-hydroxyacyl-CoA dehydrogenase / enoyl-CoA hydratase / 3-hydroxybutyryl-CoA epimerase: fadJ (CK911_05950); 3-hydroxyacyl-CoA dehydrogenase / enoyl-CoA hydratase / 3-hydroxybutyryl-CoA epimerase / enoyl-CoA isomerase: fadB (CK911_16770).
  3-Oxopropanoate => Acetyl-CoA. 3-Oxopropanoate + CoA + NAD+ <=> Acetyl-CoA + CO2 + NADH + H+ (R00705, EC 1.2.1.18, 1.2.1.27). Catalysed by malonate-semialdehyde dehydrogenase (acetylating) / methylmalonate-semialdehyde dehydrogenase: mmsA (CK911_16250).
  3-Oxopropanoate => Acetyl-CoA. 3-Oxopropanoate + CoA + NADP+ <=> Acetyl-CoA + CO2 + NADPH + H+ (R00706, EC 1.2.1.18). Catalysed by malonate-semialdehyde dehydrogenase (acetylating) / methylmalonate-semialdehyde dehydrogenase: mmsA.
  Oxaloacetate + Propanoyl-CoA <=> 2-Methylcitrate. 2-Methylcitrate + CoA <=> Propanoyl-CoA + Oxaloacetate + H2O (R00931, EC 2.3.3.5). Catalysed by 2-methylcitrate synthase: CK911_06675.
  2-Methylcitrate => (Z)-But-2-ene-1,2,3-tricarboxylate. 2-Methylcitrate <=> (Z)-But-2-ene-1,2,3-tricarboxylate + H2O (R04424, EC 4.2.1.79). Catalysed by 2-methylcitrate dehydratase: prpD (CK911_06680).
  (Z)-But-2-ene-1,2,3-tricarboxylate <=> (2S,3R)-3-Hydroxybutane-1,2,3-tricarboxylate. (2S,3R)-3-Hydroxybutane-1,2,3-tricarboxylate <=> (Z)-But-2-ene-1,2,3-tricarboxylate + H2O (R04425, EC 4.2.1.99). Catalysed by aconitate hydratase 2 / 2-methylisocitrate dehydratase: acnB (CK911_14735).
  (2S,3R)-3-Hydroxybutane-1,2,3-tricarboxylate <=> Succinate. (2S,3R)-3-Hydroxybutane-1,2,3-tricarboxylate <=> Pyruvate + Succinate (R00409, EC 4.1.3.30). Catalysed by isocitrate/methylisocitrate lyase: CK911_04105; methylisocitrate lyase: CK911_06670.
  Propanoyl-CoA <=> Propionyladenylate. Propionyladenylate + CoA <=> AMP + Propanoyl-CoA (R00926, EC 6.2.1.1). Catalysed by acetyl-CoA synthetase: acs (CK911_00650), acs (CK911_01340).
  Propionyladenylate <=> Propanoate. ATP + Propanoate <=> Diphosphate + Propionyladenylate (R01354, EC 6.2.1.1). Catalysed by acetyl-CoA synthetase: acs.
  Propanoyl phosphate <=> Propanoyl-CoA. Propanoyl-CoA + Orthophosphate <=> Propanoyl phosphate + CoA (R00921, EC 2.3.1.8). Catalysed by phosphate acetyltransferase: CK911_20600.
  2-Oxobutanoate <=> Propanoyl-CoA. 2-Oxobutanoate + CoA <=> Propanoyl-CoA + Formate (R06987, EC 2.3.1.54). Catalysed by formate C-acetyltransferase: pflB (CK911_02470), pflB (CK911_08345).
  Thiamin diphosphate + 2-Oxobutanoate => 2-(alpha-Hydroxypropyl)thiamine diphosphate. 2-Oxobutanoate + Thiamin diphosphate <=> 2-(alpha-Hydroxypropyl)thiamine diphosphate + CO2 (R10996, EC 1.2.4.4). Catalysed by 2-oxoisovalerate dehydrogenase E1 component subunit alpha: pdhA (CK911_03545); 2-oxoisovalerate dehydrogenase E1 component subunit beta: CK911_03550.
  2-(alpha-Hydroxypropyl)thiamine diphosphate + Enzyme N6-(lipoyl)lysine <=> Enzyme N6-(S-propyldihydrolipoyl)lysine + Thiamin diphosphate (R10997, EC 1.2.4.4). Catalysed by 2-oxoisovalerate dehydrogenase E1 component subunit alpha: pdhA; 2-oxoisovalerate dehydrogenase E1 component subunit beta: CK911_03550.
  Enzyme N6-(S-propyldihydrolipoyl)lysine => Enzyme N6-(dihydrolipoyl)lysine + Propanoyl-CoA. Propanoyl-CoA + Enzyme N6-(dihydrolipoyl)lysine <=> CoA + Enzyme N6-(S-propyldihydrolipoyl)lysine (R10998, EC 2.3.1.168). Catalysed by 2-oxoisovalerate dehydrogenase E2 component (dihydrolipoyl transacylase): CK911_03555.
  Enzyme N6-(dihydrolipoyl)lysine => Enzyme N6-(lipoyl)lysine. Enzyme N6-(dihydrolipoyl)lysine + NAD+ <=> Enzyme N6-(lipoyl)lysine + NADH + H+ (R07618, EC 1.8.1.4). Catalysed by dihydrolipoyl dehydrogenase: lpdA (CK911_14755).
  Propanoate <=> Propanoyl phosphate. ATP + Propanoate <=> ADP + Propanoyl phosphate (R01353, EC 2.7.2.1, 2.7.2.15). Catalysed by acetate kinase: CK911_13020, CK911_20605; propionate kinase: CK911_02465.
  Propenoyl-CoA => Propanoyl-CoA. Propanoyl-CoA + NADP+ <=> Propenoyl-CoA + NADPH + H+ (R00919, EC 1.3.1.-). Catalysed by acrylyl-CoA reductase (NADPH): CK911_16595.
  3-Oxopropanoate <=> beta-Alanine. L-Alanine + 3-Oxopropanoate <=> Pyruvate + beta-Alanine (R00907, EC 2.6.1.18). Catalysed by beta-alanine--pyruvate transaminase: CK911_16255.
  beta-Alanine <=> 3-Oxopropanoate. beta-Alanine + 2-Oxoglutarate <=> 3-Oxopropanoate + L-Glutamate (R00908, EC 2.6.1.19). Catalysed by 4-aminobutyrate aminotransferase / (S)-3-amino-2-methylpropionate transaminase / 5-aminovalerate transaminase: gabT (CK911_02520).
  Acetyl-CoA => Malonyl-CoA. ATP + Acetyl-CoA + HCO3- <=> ADP + Orthophosphate + Malonyl-CoA (R00742, EC 6.4.1.2). Catalysed by acetyl-CoA carboxylase, biotin carboxylase subunit: accC (CK911_00635); acetyl-CoA carboxylase carboxyl transferase subunit alpha: CK911_01810; acetyl-CoA carboxylase carboxyl transferase subunit beta: CK911_05035; acetyl-CoA carboxylase biotin carboxyl carrier protein: accB (CK911_00640).
  (S)-Methylmalonate semialdehyde => Propanoyl-CoA. (S)-Methylmalonate semialdehyde + CoA + NAD+ <=> Propanoyl-CoA + CO2 + NADH + H+ (R00935, EC 1.2.1.27). Catalysed by malonate-semialdehyde dehydrogenase (acetylating) / methylmalonate-semialdehyde dehydrogenase: mmsA.
  Succinate <=> Succinyl-CoA. ATP + Succinate + CoA <=> ADP + Orthophosphate + Succinyl-CoA (R00405, EC 6.2.1.5). Catalysed by succinyl-CoA synthetase alpha subunit: CK911_05820; succinyl-CoA synthetase beta subunit: CK911_05815.
  Glycerone phosphate => Methylglyoxal. Glycerone phosphate <=> Methylglyoxal + Orthophosphate (R01016, EC 4.2.3.3). Catalysed by methylglyoxal synthase: CK911_14250.
  Methylglyoxal => Hydroxyacetone. Methylglyoxal + NADPH + H+ <=> Hydroxyacetone + NADP+ (R02528, EC 1.1.1.-). Catalysed by NADP-dependent alcohol dehydrogenase: CK911_14255, CK911_18265.
  Hydroxyacetone => Propane-1,2-diol. Propane-1,2-diol + NAD+ <=> Hydroxyacetone + NADH + H+ (R10717, EC 1.1.1.6). Catalysed by glycerol dehydrogenase: gldA (CK911_19220).
  (S)-Lactaldehyde <=> Methylglyoxal. (S)-Lactaldehyde + NAD+ <=> Methylglyoxal + NADH + H+ (R10715, EC 1.1.1.6). Catalysed by glycerol dehydrogenase: gldA.

Modules complete in this genome
  Methylcitrate cycle (M00982)
